ecModel_batch (SysBioChalmers/EnzymeConstrained_humanModels): Fatty acid biosynthesis
Organism: Homo sapiens
103 reactions and 14 genes.

reaction | equation | compartment | EC | gene rule | PMID
arm_HMR_0709: (arm) | H2O + palmitoyl-CoA -> pmet_HMR_0709 | peroxisome | - | ACOT7 or ACOT2 or PPT1 or ACOT1 | -
HMR_0709No1: (No1) | pmet_HMR_0709 [peroxisome] + 0.0075075 prot_O00154 [extracellular] -> CoA [peroxisome] + H+ [peroxisome] + palmitate [peroxisome] | several | - | ACOT7 | -
HMR_0709No2: (No2) | 0.0075075 prot_P49753 [extracellular] + pmet_HMR_0709 [peroxisome] -> CoA [peroxisome] + H+ [peroxisome] + palmitate [peroxisome] | several | - | ACOT2 | -
HMR_0709No3: (No3) | pmet_HMR_0709 [peroxisome] + 2.442e-05 prot_P50897 [extracellular] -> CoA [peroxisome] + H+ [peroxisome] + palmitate [peroxisome] | several | - | PPT1 | -
HMR_0709No4: (No4) | pmet_HMR_0709 [peroxisome] + 0.0075075 prot_Q86TX2 [extracellular] -> CoA [peroxisome] + H+ [peroxisome] + palmitate [peroxisome] | several | - | ACOT1 | -
arm_HMR_2172: (arm) | dodecanoyl-[ACP] + H2O -> pmet_HMR_2172 | cytosol | - | OLAH or FASN | -
HMR_2172No1: (No1) | pmet_HMR_2172 [cytosol] + 7.8027e-06 prot_Q9NV23 [extracellular] -> [ACP] [cytosol] + H+ [cytosol] + lauric acid [cytosol] | several | - | OLAH | -
HMR_2150No1: (No1) | [ACP] [cytosol] + acetyl-CoA [cytosol] + 0.00010288 prot_P49327 [extracellular] -> acetyl-[ACP] [cytosol] + CoA [cytosol] | several | - | FASN | -
arm_HMR_2151: (arm) | [ACP] + malonyl-CoA -> pmet_HMR_2151 | cytosol | - | MCAT or FASN | -
HMR_2151No1: (No1) | pmet_HMR_2151 [cytosol] + 2.7778e-06 prot_Q8IVS2 [extracellular] -> CoA [cytosol] + malonyl-[ACP] [cytosol] | several | - | MCAT | -
r1313No1: 3-Oxoacyl-Acp Synthase, Mitochondrial Polyunsaturated Fatty Acid Biosynthesis (No1) | H+ [cytosol] + hexadecanoyl-[ACP] [cytosol] + malonyl-[ACP] [cytosol] + 5.0413e-07 prot_Q9NWU1 [extracellular] -> [ACP] [cytosol] + CO2 [cytosol] + 3-Oxostearoyl-ACP [cytosol] | several | - | OXSM | -
r1314No1: Fatty Acid Synthase Polyunsaturated Fatty Acid Biosynthesis (No1) | H+ [cytosol] + NADPH [cytosol] + 3-Oxostearoyl-ACP [cytosol] + 8.0585e-07 prot_P49327 [extracellular] -> NADP+ [cytosol] + 3-Hydroxystearoyl-ACP [cytosol] | several | - | FASN | -
r1315No1: Fatty Acid Synthase Polyunsaturated Fatty Acid Biosynthesis (No1) | 3-Hydroxystearoyl-ACP [cytosol] + 6.6138e-11 prot_P49327 [extracellular] -> H2O [cytosol] + (2E)-Octadecenoyl-ACP [cytosol] | several | - | FASN | -
r1316No1: Fatty Acid Synthase Polyunsaturated Fatty Acid Biosynthesis (No1) | H+ [cytosol] + NADPH [cytosol] + (2E)-Octadecenoyl-ACP [cytosol] + 8.0585e-07 prot_P49327 [extracellular] -> NADP+ [cytosol] + Stearoyl-ACP [cytosol] | several | - | FASN | -
r1317No1: Oleoyl-Acp Hydrolase (No1) | H2O [cytosol] + Stearoyl-ACP [cytosol] + 7.8027e-06 prot_Q9NV23 [extracellular] -> [ACP] [cytosol] + H+ [cytosol] + stearate [cytosol] | several | - | OLAH | -
HMR_2151No2: (No2) | 0.00010288 prot_P49327 [extracellular] + pmet_HMR_2151 [cytosol] -> CoA [cytosol] + malonyl-[ACP] [cytosol] | several | - | FASN | -
HMR_2172No2: (No2) | 6.6138e-11 prot_P49327 [extracellular] + pmet_HMR_2172 [cytosol] -> [ACP] [cytosol] + H+ [cytosol] + lauric acid [cytosol] | several | - | FASN | -
arm_HMR_2177: (arm) | H2O + tetradecanoyl-[ACP] -> pmet_HMR_2177 | cytosol | - | OLAH or FASN | -
HMR_2177No1: (No1) | 7.8027e-06 prot_Q9NV23 [extracellular] + pmet_HMR_2177 [cytosol] -> [ACP] [cytosol] + H+ [cytosol] + myristic acid [cytosol] | several | - | OLAH | -
HMR_2177No2: (No2) | 6.6138e-11 prot_P49327 [extracellular] + pmet_HMR_2177 [cytosol] -> [ACP] [cytosol] + H+ [cytosol] + myristic acid [cytosol] | several | - | FASN | -
arm_HMR_2182: (arm) | H2O + hexadecanoyl-[ACP] -> pmet_HMR_2182 | cytosol | - | OLAH or FASN | -
HMR_2182No1: (No1) | 7.8027e-06 prot_Q9NV23 [extracellular] + pmet_HMR_2182 [cytosol] -> [ACP] [cytosol] + H+ [cytosol] + palmitate [cytosol] | several | - | OLAH | -
HMR_2182No2: (No2) | 6.6138e-11 prot_P49327 [extracellular] + pmet_HMR_2182 [cytosol] -> [ACP] [cytosol] + H+ [cytosol] + palmitate [cytosol] | several | - | FASN | -
arm_HMR_2248: (arm) | H2O + tridecanoyl-[ACP] -> pmet_HMR_2248 | cytosol | - | OLAH or FASN | -
HMR_2248No1: (No1) | 7.8027e-06 prot_Q9NV23 [extracellular] + pmet_HMR_2248 [cytosol] -> [ACP] [cytosol] + H+ [cytosol] + tridecylic acid [cytosol] | several | - | OLAH | -
HMR_2248No2: (No2) | 6.6138e-11 prot_P49327 [extracellular] + pmet_HMR_2248 [cytosol] -> [ACP] [cytosol] + H+ [cytosol] + tridecylic acid [cytosol] | several | - | FASN | -
arm_HMR_2253: (arm) | H2O + pentadecanoyl-[ACP] -> pmet_HMR_2253 | cytosol | - | OLAH or FASN | -
HMR_2253No1: (No1) | 7.8027e-06 prot_Q9NV23 [extracellular] + pmet_HMR_2253 [cytosol] -> [ACP] [cytosol] + H+ [cytosol] + pentadecylic acid [cytosol] | several | - | OLAH | -
HMR_2253No2: (No2) | 6.6138e-11 prot_P49327 [extracellular] + pmet_HMR_2253 [cytosol] -> [ACP] [cytosol] + H+ [cytosol] + pentadecylic acid [cytosol] | several | - | FASN | -
arm_HMR_2258: (arm) | H2O + heptadecanoyl-[ACP] -> pmet_HMR_2258 | cytosol | - | OLAH or FASN | -
HMR_2258No1: (No1) | 7.8027e-06 prot_Q9NV23 [extracellular] + pmet_HMR_2258 [cytosol] -> [ACP] [cytosol] + H+ [cytosol] + margaric acid [cytosol] | several | - | OLAH | -
HMR_2258No2: (No2) | 6.6138e-11 prot_P49327 [extracellular] + pmet_HMR_2258 [cytosol] -> [ACP] [cytosol] + H+ [cytosol] + margaric acid [cytosol] | several | - | FASN | -
DESAT16_2No1: Palmitoyl Coenzyme A Desaturase (N-C16:0CoA -> N-C16:1CoA) (No1) | H+ [cytosol] + NADH [cytosol] + O2 [cytosol] + palmitoyl-CoA [cytosol] + 0.00079365 prot_O00767 [extracellular] -> 2 H2O [cytosol] + NAD+ [cytosol] + palmitoleoyl-CoA [cytosol] | several | - | SCD | -
arm_RE3241C: RE3241C (arm) | H+ + malonyl-CoA + palmitoleoyl-CoA -> pmet_RE3241C | cytosol | - | ELOVL5 or ELOVL6 | -
RE3241CNo1: RE3241C (No1) | 0.00010288 prot_Q9NYP7 [extracellular] + pmet_RE3241C [cytosol] -> CO2 [cytosol] + CoA [cytosol] + 3-Oxo-Cis-9-Octadecenoyl Coenzyme A [cytosol] | several | - | ELOVL5 | -
RE3241CNo2: RE3241C (No2) | 0.00010288 prot_Q9H5J4 [extracellular] + pmet_RE3241C [cytosol] -> CO2 [cytosol] + CoA [cytosol] + 3-Oxo-Cis-9-Octadecenoyl Coenzyme A [cytosol] | several | - | ELOVL6 | -
DESAT18_10No1: Fatty Acyl Coenzyme A Desaturase (N-C18:2CoA -> N-C18:3CoA) (No1) | H+ [cytosol] + linolenoyl-CoA [cytosol] + NADH [cytosol] + O2 [cytosol] + 0.0073409 prot_O95864 [extracellular] -> (6Z,9Z,12Z,15Z)-octadecatetraenoyl-CoA [cytosol] + 2 H2O [cytosol] + NAD+ [cytosol] | several | - | FADS2 | -
arm_FAEL184: Fatty-Acyl Coenzyme A Elongation (N-C20:4CoA) (arm) | (6Z,9Z,12Z,15Z)-octadecatetraenoyl-CoA + 5 H+ + malonyl-CoA + 4 NADPH + O2 -> pmet_FAEL184 | cytosol | - | ELOVL5 or ELOVL6 | -
FAEL184No1: Fatty-Acyl Coenzyme A Elongation (N-C20:4CoA) (No1) | 0.00010288 prot_Q9NYP7 [extracellular] + pmet_FAEL184 [cytosol] -> (8Z,11Z,14Z,17Z)-eicosatetraenoyl-CoA [cytosol] + CO2 [cytosol] + CoA [cytosol] + 3 H2O [cytosol] + 4 NADP+ [cytosol] | several | - | ELOVL5 | -
DESAT20_2No1: Fatty Acyl Coenzyme A Desaturase (N-C20:4CoA -> N-C20:5CoA) (No1) | (8Z,11Z,14Z,17Z)-eicosatetraenoyl-CoA [cytosol] + H+ [cytosol] + NADH [cytosol] + O2 [cytosol] + 0.00079365 prot_O60427 [extracellular] -> (5Z,8Z,11Z,14Z,17Z)-eicosapentaenoyl-CoA [cytosol] + 2 H2O [cytosol] + NAD+ [cytosol] | several | - | FADS1 | -
arm_FAEL205: Fatty-Acyl Coenzyme A Elongation (N-C20:5CoA) (arm) | (5Z,8Z,11Z,14Z,17Z)-eicosapentaenoyl-CoA + 5 H+ + malonyl-CoA + 4 NADPH + O2 -> pmet_FAEL205 | cytosol | - | ELOVL5 or ELOVL6 | -
FAEL205No1: Fatty-Acyl Coenzyme A Elongation (N-C20:5CoA) (No1) | 0.00010288 prot_Q9NYP7 [extracellular] + pmet_FAEL205 [cytosol] -> (7Z,10Z,13Z,16Z,19Z)-docosapentaenoyl-CoA [cytosol] + CO2 [cytosol] + CoA [cytosol] + 3 H2O [cytosol] + 4 NADP+ [cytosol] | several | - | ELOVL5 | -
FAEL205No2: Fatty-Acyl Coenzyme A Elongation (N-C20:5CoA) (No2) | 0.00010288 prot_Q9H5J4 [extracellular] + pmet_FAEL205 [cytosol] -> (7Z,10Z,13Z,16Z,19Z)-docosapentaenoyl-CoA [cytosol] + CO2 [cytosol] + CoA [cytosol] + 3 H2O [cytosol] + 4 NADP+ [cytosol] | several | - | ELOVL6 | -
FAEL184No2: Fatty-Acyl Coenzyme A Elongation (N-C20:4CoA) (No2) | 0.00010288 prot_Q9H5J4 [extracellular] + pmet_FAEL184 [cytosol] -> (8Z,11Z,14Z,17Z)-eicosatetraenoyl-CoA [cytosol] + CO2 [cytosol] + CoA [cytosol] + 3 H2O [cytosol] + 4 NADP+ [cytosol] | several | - | ELOVL6 | -
DESAT18_3No1: Stearoyl Coenzyme A Desaturase (N-C18:0CoA -> N-C18:1CoA) (No1) | H+ [cytosol] + NADH [cytosol] + O2 [cytosol] + stearoyl-CoA [cytosol] + 0.00079365 prot_O00767 [extracellular] -> 2 H2O [cytosol] + NAD+ [cytosol] + oleoyl-CoA [cytosol] | several | - | SCD | -
DESAT18_6No1: Fatty Acyl Coenzyme A Desaturase (N-C18:1CoA -> N-C18:2CoA) (No1) | H+ [cytosol] + NADH [cytosol] + O2 [cytosol] + oleoyl-CoA [cytosol] + 0.0073409 prot_O95864 [extracellular] -> (6Z,9Z)-octadecadienoyl-CoA [cytosol] + 2 H2O [cytosol] + NAD+ [cytosol] | several | - | FADS2 | -
DESAT18_4No1: Stearoyl Coenzyme A Desaturase (N-C18:0CoA -> N-C18:1CoA) (No1) | H+ [cytosol] + NADH [cytosol] + O2 [cytosol] + stearoyl-CoA [cytosol] + 0.00079365 prot_O00767 [extracellular] -> 2 H2O [cytosol] + NAD+ [cytosol] + 11-Octadecenoyl Coenzyme A [cytosol] | several | - | SCD | -
DESAT18_7No1: Fatty Acyl Coenzyme A Desaturase (N-C18:1CoA -> N-C18:2CoA) (No1) | H+ [cytosol] + NADH [cytosol] + O2 [cytosol] + 11-Octadecenoyl Coenzyme A [cytosol] + 0.0073409 prot_O95864 [extracellular] -> (6Z,9Z)-octadecadienoyl-CoA [cytosol] + 2 H2O [cytosol] + NAD+ [cytosol] | several | - | FADS2 | -
DESAT18_5No1: Stearoyl Coenzyme A Desaturase (N-C18:0CoA -> N-C18:1CoA) (No1) | H+ [cytosol] + NADH [cytosol] + O2 [cytosol] + stearoyl-CoA [cytosol] + 0.00079365 prot_O00767 [extracellular] -> (2E)-octadecenoyl-CoA [cytosol] + 2 H2O [cytosol] + NAD+ [cytosol] | several | - | SCD | -
DESAT18_8No1: Fatty Acyl Coenzyme A Desaturase (N-C18:1CoA -> N-C18:2CoA) (No1) | (2E)-octadecenoyl-CoA [cytosol] + H+ [cytosol] + NADH [cytosol] + O2 [cytosol] + 0.0073409 prot_O95864 [extracellular] -> (6Z,9Z)-octadecadienoyl-CoA [cytosol] + 2 H2O [cytosol] + NAD+ [cytosol] | several | - | FADS2 | -
arm_DESAT18_9: Fatty Acyl Coenzyme A Desaturase (N-C18:2CoA -> N-C18:3CoA) (arm) | H+ + linoleoyl-CoA + NADH + O2 -> pmet_DESAT18_9 | cytosol | - | FADS2 or FADS1 | -
DESAT18_9No1: Fatty Acyl Coenzyme A Desaturase (N-C18:2CoA -> N-C18:3CoA) (No1) | 0.0073409 prot_O95864 [extracellular] + pmet_DESAT18_9 [cytosol] -> gamma-linolenoyl-CoA [cytosol] + 2 H2O [cytosol] + NAD+ [cytosol] | several | - | FADS2 | -
arm_FAEL183: Fatty-Acyl Coenzyme A Elongation (N-C18:3CoA) (arm) | gamma-linolenoyl-CoA + 5 H+ + malonyl-CoA + 4 NADPH + O2 -> pmet_FAEL183 | cytosol | - | ELOVL5 or ELOVL6 | -
FAEL183No1: Fatty-Acyl Coenzyme A Elongation (N-C18:3CoA) (No1) | 0.00010288 prot_Q9NYP7 [extracellular] + pmet_FAEL183 [cytosol] -> CO2 [cytosol] + CoA [cytosol] + dihomo-gamma-linolenoyl-CoA [cytosol] + 3 H2O [cytosol] + 4 NADP+ [cytosol] | several | - | ELOVL5 | -
DESAT20_1No1: Fatty Acyl Coenzyme A Desaturase (N-C20:3CoA -> N-C20:4CoA) (No1) | dihomo-gamma-linolenoyl-CoA [cytosol] + H+ [cytosol] + NADH [cytosol] + O2 [cytosol] + 0.00079365 prot_O60427 [extracellular] -> arachidonyl-CoA [cytosol] + 2 H2O [cytosol] + NAD+ [cytosol] | several | - | FADS1 | -
arm_FAEL204: Fatty-Acyl Coenzyme A Elongation (N-C20:4CoA) (arm) | arachidonyl-CoA + 5 H+ + malonyl-CoA + 4 NADPH + O2 -> pmet_FAEL204 | cytosol | - | ELOVL5 or ELOVL6 | -
FAEL204No1: Fatty-Acyl Coenzyme A Elongation (N-C20:4CoA) (No1) | 0.00010288 prot_Q9NYP7 [extracellular] + pmet_FAEL204 [cytosol] -> (7Z,10Z,13Z,16Z)-docosatetraenoyl-CoA [cytosol] + CO2 [cytosol] + CoA [cytosol] + 3 H2O [cytosol] + 4 NADP+ [cytosol] | several | - | ELOVL5 | -
FAEL204No2: Fatty-Acyl Coenzyme A Elongation (N-C20:4CoA) (No2) | 0.00010288 prot_Q9H5J4 [extracellular] + pmet_FAEL204 [cytosol] -> (7Z,10Z,13Z,16Z)-docosatetraenoyl-CoA [cytosol] + CO2 [cytosol] + CoA [cytosol] + 3 H2O [cytosol] + 4 NADP+ [cytosol] | several | - | ELOVL6 | -
FAEL183No2: Fatty-Acyl Coenzyme A Elongation (N-C18:3CoA) (No2) | 0.00010288 prot_Q9H5J4 [extracellular] + pmet_FAEL183 [cytosol] -> CO2 [cytosol] + CoA [cytosol] + dihomo-gamma-linolenoyl-CoA [cytosol] + 3 H2O [cytosol] + 4 NADP+ [cytosol] | several | - | ELOVL6 | -
DESAT18_9No2: Fatty Acyl Coenzyme A Desaturase (N-C18:2CoA -> N-C18:3CoA) (No2) | 0.00079365 prot_O60427 [extracellular] + pmet_DESAT18_9 [cytosol] -> gamma-linolenoyl-CoA [cytosol] + 2 H2O [cytosol] + NAD+ [cytosol] | several | - | FADS1 | -
FAS80COA_LNo1: Fatty Acyl Coenzyme A Synthase (N-C8:0CoA), Lumped Reaction (No1) | acetyl-CoA [cytosol] + 9 H+ [cytosol] + 3 malonyl-CoA [cytosol] + 6 NADPH [cytosol] + 0.00010288 prot_P49327 [extracellular] -> 3 CO2 [cytosol] + 3 CoA [cytosol] + 3 H2O [cytosol] + 6 NADP+ [cytosol] + octanoyl-CoA [cytosol] | several | - | FASN | -
r0701No1: (3R)-3-Hydroxytetradecanoyl-[Acyl-Carrier-Protein]:NADP+ Oxidoreductase Fatty Acid Biosynthesis (No1) | HMA [cytosol] + NADP+ [cytosol] + 6.6138e-11 prot_P49327 [extracellular] -> 3-oxotetradecanoyl-[ACP] [cytosol] + H+ [cytosol] + NADPH [cytosol] | several | - | FASN | -
arm_RE3241R: RE3241R (arm) | H+ + malonyl-CoA + palmitoleoyl-CoA -> pmet_RE3241R | endoplasmic reticulum | - | ELOVL5 or ELOVL1 or ELOVL6 | -
RE3241RNo1: RE3241R (No1) | 0.00010288 prot_Q9NYP7 [extracellular] + pmet_RE3241R [endoplasmic reticulum] -> CO2 [endoplasmic reticulum] + CoA [endoplasmic reticulum] + 3-Oxo-Cis-9-Octadecenoyl Coenzyme A [endoplasmic reticulum] | several | - | ELOVL5 | -
RE3242RNo1: RE3242R (No1) | H+ [endoplasmic reticulum] + NADPH [endoplasmic reticulum] + 3-Oxo-Cis-9-Octadecenoyl Coenzyme A [endoplasmic reticulum] + 3.8052e-06 prot_Q9BW60 [extracellular] -> NADP+ [endoplasmic reticulum] + 3(S)-Hydroxy-Cis-9-Octadecenoyl Coenzyme A [endoplasmic reticulum] | several | - | ELOVL1 | -
RE3243RNo1: RE3243R (No1) | 3(S)-Hydroxy-Cis-9-Octadecenoyl Coenzyme A [endoplasmic reticulum] + 1.4172e-07 prot_Q9BW60 [extracellular] -> H2O [endoplasmic reticulum] + Trans,Cis-2,9-Octadecadienoyl Coenzyme A [endoplasmic reticulum] | several | - | ELOVL1 | -
RE3244RNo1: RE3244R (No1) | H+ [endoplasmic reticulum] + NADPH [endoplasmic reticulum] + Trans,Cis-2,9-Octadecadienoyl Coenzyme A [endoplasmic reticulum] + 3.8052e-06 prot_Q9BW60 [extracellular] -> NADP+ [endoplasmic reticulum] + oleoyl-CoA [endoplasmic reticulum] | several | - | ELOVL1 | -
arm_RE3224R: RE3224R (arm) | H+ + malonyl-CoA + oleoyl-CoA -> pmet_RE3224R | endoplasmic reticulum | - | ELOVL5 or ELOVL1 or ELOVL6 | -
RE3224RNo1: RE3224R (No1) | 0.00010288 prot_Q9NYP7 [extracellular] + pmet_RE3224R [endoplasmic reticulum] -> CO2 [endoplasmic reticulum] + CoA [endoplasmic reticulum] + 3-oxo-11-cis-eicosenoyl-CoA [endoplasmic reticulum] | several | - | ELOVL5 | -
RE3227RNo1: RE3227R (No1) | H+ [endoplasmic reticulum] + NADPH [endoplasmic reticulum] + 3-oxo-11-cis-eicosenoyl-CoA [endoplasmic reticulum] + 3.8052e-06 prot_Q9BW60 [extracellular] -> NADP+ [endoplasmic reticulum] + 3(S)-hydroxy-11-cis-eicosenoyl-CoA [endoplasmic reticulum] | several | - | ELOVL1 | -
RE3228RNo1: RE3228R (No1) | 3(S)-hydroxy-11-cis-eicosenoyl-CoA [endoplasmic reticulum] + 1.4172e-07 prot_Q9BW60 [extracellular] -> H2O [endoplasmic reticulum] + trans,cis-2,11-eicosadienoyl-CoA [endoplasmic reticulum] | several | - | ELOVL1 | -
RE3229RNo1: RE3229R (No1) | H+ [endoplasmic reticulum] + NADPH [endoplasmic reticulum] + trans,cis-2,11-eicosadienoyl-CoA [endoplasmic reticulum] + 3.8052e-06 prot_Q9BW60 [extracellular] -> (11Z)-eicosenoyl-CoA [endoplasmic reticulum] + NADP+ [endoplasmic reticulum] | several | - | ELOVL1 | -
arm_RE3225R: RE3225R (arm) | (11Z)-eicosenoyl-CoA + H+ + malonyl-CoA -> pmet_RE3225R | endoplasmic reticulum | - | ELOVL5 or ELOVL1 or ELOVL6 | -
RE3225RNo1: RE3225R (No1) | 0.00010288 prot_Q9NYP7 [extracellular] + pmet_RE3225R [endoplasmic reticulum] -> CO2 [endoplasmic reticulum] + CoA [endoplasmic reticulum] + 3-oxo-13cis-docosenoyl-CoA [endoplasmic reticulum] | several | - | ELOVL5 | -
RE3230RNo1: RE3230R (No1) | H+ [endoplasmic reticulum] + NADPH [endoplasmic reticulum] + 3-oxo-13cis-docosenoyl-CoA [endoplasmic reticulum] + 3.8052e-06 prot_Q9BW60 [extracellular] -> NADP+ [endoplasmic reticulum] + 3(S)-hydroxy-13-cis-docosenoyl-CoA [endoplasmic reticulum] | several | - | ELOVL1 | -
RE3231RNo1: RE3231R (No1) | 3(S)-hydroxy-13-cis-docosenoyl-CoA [endoplasmic reticulum] + 1.4172e-07 prot_Q9BW60 [extracellular] -> H2O [endoplasmic reticulum] + trans,cis-2,13-docosadienoyl-CoA [endoplasmic reticulum] | several | - | ELOVL1 | -
RE3232RNo1: RE3232R (No1) | H+ [endoplasmic reticulum] + NADPH [endoplasmic reticulum] + trans,cis-2,13-docosadienoyl-CoA [endoplasmic reticulum] + 3.8052e-06 prot_Q9BW60 [extracellular] -> (13Z)-docosenoyl-CoA [endoplasmic reticulum] + NADP+ [endoplasmic reticulum] | several | - | ELOVL1 | -
arm_RE3226R: RE3226R (arm) | (13Z)-docosenoyl-CoA + H+ + malonyl-CoA -> pmet_RE3226R | endoplasmic reticulum | - | ELOVL5 or ELOVL1 or ELOVL6 | -
RE3226RNo1: RE3226R (No1) | 0.00010288 prot_Q9NYP7 [extracellular] + pmet_RE3226R [endoplasmic reticulum] -> CO2 [endoplasmic reticulum] + CoA [endoplasmic reticulum] + 3-oxo-cis-15-tetracosaenoyl-CoA [endoplasmic reticulum] | several | - | ELOVL5 | -
RE3234RNo1: RE3234R (No1) | H+ [endoplasmic reticulum] + NADPH [endoplasmic reticulum] + 3-oxo-cis-15-tetracosaenoyl-CoA [endoplasmic reticulum] + 3.8052e-06 prot_Q9BW60 [extracellular] -> NADP+ [endoplasmic reticulum] + 3(S)-hydroxy-cis-15-tetracosaenoyl-CoA [endoplasmic reticulum] | several | - | ELOVL1 | -
RE3235RNo1: RE3235R (No1) | 3(S)-hydroxy-cis-15-tetracosaenoyl-CoA [endoplasmic reticulum] + 1.4172e-07 prot_Q9BW60 [extracellular] -> H2O [endoplasmic reticulum] + trans,cis-2,15-tetracosadienoyl-CoA [endoplasmic reticulum] | several | - | ELOVL1 | -
RE3236RNo1: RE3236R (No1) | H+ [endoplasmic reticulum] + NADPH [endoplasmic reticulum] + trans,cis-2,15-tetracosadienoyl-CoA [endoplasmic reticulum] + 3.8052e-06 prot_Q9BW60 [extracellular] -> (15Z)-tetracosenoyl-CoA [endoplasmic reticulum] + NADP+ [endoplasmic reticulum] | several | - | ELOVL1 | -
RE3236R_REVNo1: RE3236R (reversible) (No1) | (15Z)-tetracosenoyl-CoA [endoplasmic reticulum] + NADP+ [endoplasmic reticulum] + 1.4172e-07 prot_Q9BW60 [extracellular] -> H+ [endoplasmic reticulum] + NADPH [endoplasmic reticulum] + trans,cis-2,15-tetracosadienoyl-CoA [endoplasmic reticulum] | several | - | ELOVL1 | -
RE3235R_REVNo1: RE3235R (reversible) (No1) | H2O [endoplasmic reticulum] + trans,cis-2,15-tetracosadienoyl-CoA [endoplasmic reticulum] + 1.4172e-07 prot_Q9BW60 [extracellular] -> 3(S)-hydroxy-cis-15-tetracosaenoyl-CoA [endoplasmic reticulum] | several | - | ELOVL1 | -
RE3234R_REVNo1: RE3234R (reversible) (No1) | NADP+ [endoplasmic reticulum] + 3(S)-hydroxy-cis-15-tetracosaenoyl-CoA [endoplasmic reticulum] + 1.4172e-07 prot_Q9BW60 [extracellular] -> H+ [endoplasmic reticulum] + NADPH [endoplasmic reticulum] + 3-oxo-cis-15-tetracosaenoyl-CoA [endoplasmic reticulum] | several | - | ELOVL1 | -
RE3226RNo2: RE3226R (No2) | 0.00010288 prot_Q9BW60 [extracellular] + pmet_RE3226R [endoplasmic reticulum] -> CO2 [endoplasmic reticulum] + CoA [endoplasmic reticulum] + 3-oxo-cis-15-tetracosaenoyl-CoA [endoplasmic reticulum] | several | - | ELOVL1 | -
RE3226RNo3: RE3226R (No3) | 0.00010288 prot_Q9H5J4 [extracellular] + pmet_RE3226R [endoplasmic reticulum] -> CO2 [endoplasmic reticulum] + CoA [endoplasmic reticulum] + 3-oxo-cis-15-tetracosaenoyl-CoA [endoplasmic reticulum] | several | - | ELOVL6 | -
RE3232R_REVNo1: RE3232R (reversible) (No1) | (13Z)-docosenoyl-CoA [endoplasmic reticulum] + NADP+ [endoplasmic reticulum] + 1.4172e-07 prot_Q9BW60 [extracellular] -> H+ [endoplasmic reticulum] + NADPH [endoplasmic reticulum] + trans,cis-2,13-docosadienoyl-CoA [endoplasmic reticulum] | several | - | ELOVL1 | -
RE3231R_REVNo1: RE3231R (reversible) (No1) | H2O [endoplasmic reticulum] + trans,cis-2,13-docosadienoyl-CoA [endoplasmic reticulum] + 1.4172e-07 prot_Q9BW60 [extracellular] -> 3(S)-hydroxy-13-cis-docosenoyl-CoA [endoplasmic reticulum] | several | - | ELOVL1 | -
RE3230R_REVNo1: RE3230R (reversible) (No1) | NADP+ [endoplasmic reticulum] + 3(S)-hydroxy-13-cis-docosenoyl-CoA [endoplasmic reticulum] + 1.4172e-07 prot_Q9BW60 [extracellular] -> H+ [endoplasmic reticulum] + NADPH [endoplasmic reticulum] + 3-oxo-13cis-docosenoyl-CoA [endoplasmic reticulum] | several | - | ELOVL1 | -
RE3225RNo2: RE3225R (No2) | 0.00010288 prot_Q9BW60 [extracellular] + pmet_RE3225R [endoplasmic reticulum] -> CO2 [endoplasmic reticulum] + CoA [endoplasmic reticulum] + 3-oxo-13cis-docosenoyl-CoA [endoplasmic reticulum] | several | - | ELOVL1 | -
RE3225RNo3: RE3225R (No3) | 0.00010288 prot_Q9H5J4 [extracellular] + pmet_RE3225R [endoplasmic reticulum] -> CO2 [endoplasmic reticulum] + CoA [endoplasmic reticulum] + 3-oxo-13cis-docosenoyl-CoA [endoplasmic reticulum] | several | - | ELOVL6 | -
RE3229R_REVNo1: RE3229R (reversible) (No1) | (11Z)-eicosenoyl-CoA [endoplasmic reticulum] + NADP+ [endoplasmic reticulum] + 1.4172e-07 prot_Q9BW60 [extracellular] -> H+ [endoplasmic reticulum] + NADPH [endoplasmic reticulum] + trans,cis-2,11-eicosadienoyl-CoA [endoplasmic reticulum] | several | - | ELOVL1 | -
RE3228R_REVNo1: RE3228R (reversible) (No1) | H2O [endoplasmic reticulum] + trans,cis-2,11-eicosadienoyl-CoA [endoplasmic reticulum] + 1.4172e-07 prot_Q9BW60 [extracellular] -> 3(S)-hydroxy-11-cis-eicosenoyl-CoA [endoplasmic reticulum] | several | - | ELOVL1 | -
RE3227R_REVNo1: RE3227R (reversible) (No1) | NADP+ [endoplasmic reticulum] + 3(S)-hydroxy-11-cis-eicosenoyl-CoA [endoplasmic reticulum] + 1.4172e-07 prot_Q9BW60 [extracellular] -> H+ [endoplasmic reticulum] + NADPH [endoplasmic reticulum] + 3-oxo-11-cis-eicosenoyl-CoA [endoplasmic reticulum] | several | - | ELOVL1 | -
RE3224RNo2: RE3224R (No2) | 0.00010288 prot_Q9BW60 [extracellular] + pmet_RE3224R [endoplasmic reticulum] -> CO2 [endoplasmic reticulum] + CoA [endoplasmic reticulum] + 3-oxo-11-cis-eicosenoyl-CoA [endoplasmic reticulum] | several | - | ELOVL1 | -
RE3224RNo3: RE3224R (No3) | 0.00010288 prot_Q9H5J4 [extracellular] + pmet_RE3224R [endoplasmic reticulum] -> CO2 [endoplasmic reticulum] + CoA [endoplasmic reticulum] + 3-oxo-11-cis-eicosenoyl-CoA [endoplasmic reticulum] | several | - | ELOVL6 | -
RE3244R_REVNo1: RE3244R (reversible) (No1) | NADP+ [endoplasmic reticulum] + oleoyl-CoA [endoplasmic reticulum] + 0.0037037 prot_Q9BW60 [extracellular] -> H+ [endoplasmic reticulum] + NADPH [endoplasmic reticulum] + Trans,Cis-2,9-Octadecadienoyl Coenzyme A [endoplasmic reticulum] | several | - | ELOVL1 | -
RE3243R_REVNo1: RE3243R (reversible) (No1) | H2O [endoplasmic reticulum] + Trans,Cis-2,9-Octadecadienoyl Coenzyme A [endoplasmic reticulum] + 1.4172e-07 prot_Q9BW60 [extracellular] -> 3(S)-Hydroxy-Cis-9-Octadecenoyl Coenzyme A [endoplasmic reticulum] | several | - | ELOVL1 | -
RE3242R_REVNo1: RE3242R (reversible) (No1) | NADP+ [endoplasmic reticulum] + 3(S)-Hydroxy-Cis-9-Octadecenoyl Coenzyme A [endoplasmic reticulum] + 1.4172e-07 prot_Q9BW60 [extracellular] -> H+ [endoplasmic reticulum] + NADPH [endoplasmic reticulum] + 3-Oxo-Cis-9-Octadecenoyl Coenzyme A [endoplasmic reticulum] | several | - | ELOVL1 | -
RE3241RNo2: RE3241R (No2) | 0.00010288 prot_Q9BW60 [extracellular] + pmet_RE3241R [endoplasmic reticulum] -> CO2 [endoplasmic reticulum] + CoA [endoplasmic reticulum] + 3-Oxo-Cis-9-Octadecenoyl Coenzyme A [endoplasmic reticulum] | several | - | ELOVL1 | -
RE3241RNo3: RE3241R (No3) | 0.00010288 prot_Q9H5J4 [extracellular] + pmet_RE3241R [endoplasmic reticulum] -> CO2 [endoplasmic reticulum] + CoA [endoplasmic reticulum] + 3-Oxo-Cis-9-Octadecenoyl Coenzyme A [endoplasmic reticulum] | several | - | ELOVL6 | -
DESAT14_9No1: Desaturation of Myristic Acid to 9-Tetradecenoic Acid (No1) | H+ [cytosol] + myristoyl-CoA [cytosol] + NADH [cytosol] + O2 [cytosol] + 0.0073409 prot_O95864 [extracellular] -> 2 H2O [cytosol] + NAD+ [cytosol] + Tetradecenoyl Coenzyme A (N-C14:1) [cytosol] | several | - | FADS2 | -